One subsystem of AGORA2 Lactobacillus iners AB 1, a genome-scale metabolic model of Lactobacillus iners AB 1, version 2.01: 8 reactions and 10 genes.
Reactions are grouped by the subsystem they have in other AGORA2 strains.

reaction | equation | compartment | EC | gene rule | PMID
ATP synthase (four protons for one ATP) | ADP [cytoplasm] + 4 H+ [extracellular] + phosphate [cytoplasm] -> ATP [cytoplasm] + H2O [cytoplasm] + 3 H+ [cytoplasm] | several | 3.6.3.14 | LINAB1_RS0103880 and unknown genes and LINAB1_RS0103885 and LINAB1_RS0103900 and LINAB1_RS0103890 and unknown gene and LINAB1_RS0103895 and unknown gene | -
Fe2 NAD oxidoreductase | 2 Fe2+ + H+ + NAD+ <-> 2 Fe3+ + NADH | cytoplasm | - | LINAB1_RS0104165 | -
flavin reductase (NAD) | H+ + NADH + Riboflavin -> NAD+ + Reduced riboflavin | cytoplasm | 1.5.1.36, 1.5.1.41 | LINAB1_RS0105755 | -
ferredoxin oxidoreductase | Reduced ferredoxin + NADP+ <-> Oxidized ferredoxin + H+ + NADPH | cytoplasm | 1.18.1.2 | WP_010222263.1 | -
NADH dehydrogenase (ubiquinone-8 & 3.5 protons) | 4.5 H+ [cytoplasm] + NADH [cytoplasm] + Ubiquinone-8 [cytoplasm] -> 3.5 H+ [extracellular] + NAD+ [cytoplasm] + Ubiquinol-8 [cytoplasm] | several | 1.6.5.3 | WP_006729147.1 | -
NADH dehydrogenase (menaquinone-8 & 2 protons) | 3 H+ [cytoplasm] + Menaquinone 8 [cytoplasm] + NADH [cytoplasm] -> 2 H+ [extracellular] + Menaquinol 8 [cytoplasm] + NAD+ [cytoplasm] | several | 1.6.5.3 | WP_006729147.1 | -
NADH dehydrogenase (demethylmenaquinone-8 & 2.8 protons) | 2-Demethylmenaquinone 8 [cytoplasm] + 3.8 H+ [cytoplasm] + NADH [cytoplasm] -> 2-Demethylmenaquinol 8 [cytoplasm] + 2.8 H+ [extracellular] + NAD+ [cytoplasm] | several | 1.6.5.3 | WP_006729147.1 | -
sn-glycerol 3-phosphate:quinone oxidoreductase | Glycerol 3-phosphate + Chinone <-> Dihydroxyacetone phosphate + Hydroquinone | cytoplasm | - | WP_006729574.1 | -

Subsystem: Respiration